# Mismatch repair - Staphylococcus aureus 04-02981 (MRSA)
KEGG pathway suy03430
Organism: Staphylococcus aureus 04-02981 (MRSA) (Prokaryotes > Bacteria > Bacilli > Staphylococcus)
Genes are placed on KEGG's reference pathway by orthology. The organism may not use every step.
Class: Genetic Information Processing > Replication and repair

## Genes
- mutS (SA2981_1253): DNA mismatch repair protein MutS [K03555]
- mutS2 (SA2981_1100): Recombination inhibitory protein MutS2 [K07456]
- mutL (SA2981_1254): DNA mismatch repair protein MutL [K03572]
- pcrA (SA2981_1862): ATP-dependent DNA helicase UvrD/PcrA [K03657; EC 5.6.2.4]
- SA2981_1482: Exodeoxyribonuclease VII large subunit [K03601; EC 3.1.11.6]
- SA2981_1481: Exodeoxyribonuclease VII small subunit [K03602; EC 3.1.11.6]
- recJ (SA2981_1594): Single-stranded-DNA-specific exonuclease recJ [K07462; EC 3.1.-.-]
- ssb (SA2981_0364): Single-stranded DNA-binding protein [K03111]
- SA2981_0818: Single-stranded DNA-binding protein, phage associated [K03111]
- SA2981_1944: Single-stranded DNA-binding protein, phage associated [K03111]
- SA2981_2037: Single-stranded DNA-binding protein [K03111]
- dnaE (SA2981_1661): DNA polymerase III alpha subunit [K02337; EC 2.7.7.7]
- polC (SA2981_1222): DNA polymerase III alpha subunit [K03763; EC 2.7.7.7]
- dnaN (SA2981_0002): DNA polymerase III beta subunit [K02338; EC 2.7.7.7]
- dnaX (SA2981_0453): DNA polymerase III subunits gamma and Tau [K02343; EC 2.7.7.7]
- SA2981_1545: DNA polymerase III delta subunit [K02340; EC 2.7.7.7]
- holB (SA2981_0459): DNA polymerase III delta prime subunit [K02341; EC 2.7.7.7]
- polC (SA2981_1850): DNA polymerase III polC-type [K02342; EC 2.7.7.7]
- lig (SA2981_1861): DNA ligase [K01972; EC 6.5.1.2]
